A KEGG organism pathway
Organism: Leptolyngbya sp. 7M (Prokaryotes > Bacteria > Cyanobacteriota > Leptolyngbya)
Derived from the reference map by orthology, which does not show that the pathway is active here.
Only part of this genome's gene assignments is listed here.

[Reactions]
* dTDP-glucose => dTDP-4-oxo-6-deoxy-D-glucose. dTDP-glucose <=> dTDP-4-oxo-6-deoxy-D-glucose + H2O (R06513, EC 4.2.1.46). Catalysed by dTDP-glucose 4,6-dehydratase: rfbB (JVX88_06840), rfbB (JVX88_28250).
* dTDP-6-deoxy-beta-L-talose <=> dTDP-L-rhamnose (R10279, EC 5.1.3.25). Catalysed by dTDP-L-rhamnose 4-epimerase: JVX88_12655.

Name of this pathway: Polyketide sugar unit biosynthesis - Leptolyngbya sp. 7M
KEGG pathway lept00523
Class: Metabolism > Metabolism of terpenoids and polyketides

[Modules complete in this genome]
* dTDP-L-Rha biosynthesis, Glc-1P => dTDP-L-Rha (M00793)
